Biosynthesis of secondary metabolites - Helicobacter pylori 26695 (part 1 of 2)
KEGG pathway hpy01110
Organism: Helicobacter pylori 26695 (Prokaryotes > Bacteria > Campylobacterota > Helicobacter)
Genes are placed on KEGG's reference pathway by orthology. The organism may not use every step.
Class: Pathway map

Heme biosynthesis, plants and bacteria, glutamate => heme (module M00121, complete in this genome):
Step 1: L-Glutamate <=> L-Glutamyl-tRNA(Glu). tRNA(Glu) + L-Glutamate + ATP <=> L-Glutamyl-tRNA(Glu) + Diphosphate + AMP (R05578, EC 6.1.1.17). Catalysed by glutamyl-tRNA synthetase: HP_0476, HP_0643.
Step 2: L-Glutamyl-tRNA(Glu) <=> (S)-4-Amino-5-oxopentanoate. L-Glutamyl-tRNA(Glu) + NADPH + H+ <=> (S)-4-Amino-5-oxopentanoate + tRNA(Glu) + NADP+ (R04109, EC 1.2.1.70). Catalysed by glutamyl-tRNA reductase: HP_0239.
Step 3: (S)-4-Amino-5-oxopentanoate <=> 5-Aminolevulinate. 5-Aminolevulinate <=> (S)-4-Amino-5-oxopentanoate (R02272, EC 5.4.3.8). Catalysed by glutamate-1-semialdehyde 2,1-aminomutase: HP_0306.
Step 4: 5-Aminolevulinate <=> Porphobilinogen. 2 5-Aminolevulinate <=> Porphobilinogen + 2 H2O (R00036, EC 4.2.1.24). Catalysed by porphobilinogen synthase: HP_0163.
Step 5: Porphobilinogen <=> Hydroxymethylbilane. 4 Porphobilinogen + H2O <=> Hydroxymethylbilane + 4 Ammonia (R00084, EC 2.5.1.61). Catalysed by hydroxymethylbilane synthase: HP_0237.
Step 6: Hydroxymethylbilane <=> Uroporphyrinogen III. Hydroxymethylbilane <=> Uroporphyrinogen III + H2O (R03165, EC 4.2.1.75). Catalysed by uroporphyrinogen-III synthase: HP_1224.
Step 7: Uroporphyrinogen III <=> Coproporphyrinogen III. Uroporphyrinogen III <=> Coproporphyrinogen III + 4 CO2 (R03197, EC 4.1.1.37). Catalysed by uroporphyrinogen decarboxylase: HP_0604.
Step 8: Coproporphyrinogen III <=> Protoporphyrinogen IX. Coproporphyrinogen III + 2 S-Adenosyl-L-methionine <=> Protoporphyrinogen IX + 2 CO2 + 2 L-Methionine + 2 5'-Deoxyadenosine (R06895, EC 1.3.98.3). Catalysed by oxygen-independent coproporphyrinogen III oxidase: HP_0665.
Step 9: Protoporphyrinogen IX => Protoporphyrin. Protoporphyrinogen IX + 3 Acceptor <=> Protoporphyrin + 3 Reduced acceptor (R12605, EC 1.3.99.-). Catalysed by protoporphyrinogen IX oxidase: HP_1484.
Step 10: Protoporphyrin <=> Heme. Protoporphyrin + Fe2+ <=> Heme + 2 H+ (R00310, EC 4.98.1.1). Catalysed by protoporphyrin/coproporphyrin ferrochelatase: HP_0376.

Shikimate pathway, phosphoenolpyruvate + erythrose-4P => chorismate (module M00022, complete in this genome):
Step 1: Phosphoenolpyruvate + D-Erythrose 4-phosphate <=> 2-Dehydro-3-deoxy-D-arabino-heptonate 7-phosphate. Phosphoenolpyruvate + D-Erythrose 4-phosphate + H2O <=> 2-Dehydro-3-deoxy-D-arabino-heptonate 7-phosphate + Orthophosphate (R01826, EC 2.5.1.54). Catalysed by 3-deoxy-7-phosphoheptulonate synthase: HP_0134.
Step 2: 2-Dehydro-3-deoxy-D-arabino-heptonate 7-phosphate <=> 3-Dehydroquinate. 2-Dehydro-3-deoxy-D-arabino-heptonate 7-phosphate <=> 3-Dehydroquinate + Orthophosphate (R03083, EC 4.2.3.4). Catalysed by 3-dehydroquinate synthase: HP_0283.
Step 3: 3-Dehydroquinate <=> 3-Dehydroshikimate. 3-Dehydroquinate <=> 3-Dehydroshikimate + H2O (R03084, EC 4.2.1.10). Catalysed by 3-dehydroquinate dehydratase II: HP_1038.
Step 4: 3-Dehydroshikimate <=> Shikimate. Shikimate + NADP+ <=> 3-Dehydroshikimate + NADPH + H+ (R02413, EC 1.1.1.25). Catalysed by shikimate dehydrogenase: HP_1249.
Step 5: Shikimate <=> Shikimate 3-phosphate. ATP + Shikimate <=> ADP + Shikimate 3-phosphate (R02412, EC 2.7.1.71). Catalysed by shikimate kinase: HP_0157.
Step 6: Shikimate 3-phosphate <=> 5-O-(1-Carboxyvinyl)-3-phosphoshikimate. Phosphoenolpyruvate + Shikimate 3-phosphate <=> Orthophosphate + 5-O-(1-Carboxyvinyl)-3-phosphoshikimate (R03460, EC 2.5.1.19). Catalysed by 3-phosphoshikimate 1-carboxyvinyltransferase: HP_0401.
Step 7: 5-O-(1-Carboxyvinyl)-3-phosphoshikimate <=> Chorismate. 5-O-(1-Carboxyvinyl)-3-phosphoshikimate <=> Chorismate + Orthophosphate (R01714, EC 4.2.3.5). Catalysed by chorismate synthase: HP_0663.

Threonine biosynthesis, aspartate => homoserine => threonine (module M00018, complete in this genome):
Step 1: L-Aspartate <=> 4-Phospho-L-aspartate. ATP + L-Aspartate <=> ADP + 4-Phospho-L-aspartate (R00480, EC 2.7.2.4). Catalysed by aspartate kinase: HP_1229.
Step 2: 4-Phospho-L-aspartate <=> L-Aspartate 4-semialdehyde. L-Aspartate 4-semialdehyde + Orthophosphate + NADP+ <=> 4-Phospho-L-aspartate + NADPH + H+ (R02291, EC 1.2.1.11). Catalysed by aspartate-semialdehyde dehydrogenase: HP_1189.
Step 3: L-Aspartate 4-semialdehyde <=> L-Homoserine. L-Homoserine + NAD+ <=> L-Aspartate 4-semialdehyde + NADH + H+ (R01773, EC 1.1.1.3). Catalysed by homoserine dehydrogenase: HP_0822. Alternatively: L-Homoserine + NADP+ <=> L-Aspartate 4-semialdehyde + NADPH + H+ (R01775, EC 1.1.1.3). Catalysed by homoserine dehydrogenase: HP_0822.
Step 4: L-Homoserine <=> O-Phospho-L-homoserine. ATP + L-Homoserine <=> ADP + O-Phospho-L-homoserine (R01771, EC 2.7.1.39). Catalysed by homoserine kinase: HP_1050.
Step 5: O-Phospho-L-homoserine <=> L-Threonine. O-Phospho-L-homoserine + H2O <=> L-Threonine + Orthophosphate (R01466, EC 4.2.3.1). Catalysed by threonine synthase: HP_0098.

Cysteine biosynthesis, serine => cysteine (module M00021, complete in this genome):
Step 1: L-Serine <=> O-Acetyl-L-serine. L-Serine + Acetyl-CoA <=> O-Acetyl-L-serine + CoA (R00586, EC 2.3.1.30). Catalysed by serine O-acetyltransferase: HP_1210.
Step 2: O-Acetyl-L-serine + Hydrogen sulfide <=> L-Cysteine. O-Acetyl-L-serine + Hydrogen sulfide <=> L-Cysteine + Acetate (R00897, EC 2.5.1.47). Catalysed by cysteine synthase: HP_0107.

Riboflavin biosynthesis, plants and bacteria, GTP => riboflavin/FMN/FAD (module M00125, partly present):
Step 1: GTP <=> 2,5-Diamino-6-(5-phospho-D-ribosylamino)pyrimidin-4(3H)-one. GTP + 4 H2O <=> Formate + 2,5-Diamino-6-(5-phospho-D-ribosylamino)pyrimidin-4(3H)-one + 2 Orthophosphate (R00425, EC 3.5.4.25). Catalysed by GTP cyclohydrolase II: HP_0802; 3,4-dihydroxy 2-butanone 4-phosphate synthase / GTP cyclohydrolase II: HP_0804.
Step 2: 2,5-Diamino-6-(5-phospho-D-ribosylamino)pyrimidin-4(3H)-one <=> 5-Amino-6-(5'-phosphoribosylamino)uracil. 2,5-Diamino-6-(5-phospho-D-ribosylamino)pyrimidin-4(3H)-one + H2O <=> 5-Amino-6-(5'-phosphoribosylamino)uracil + Ammonia (R03459, EC 3.5.4.26). Catalysed by diaminohydroxyphosphoribosylaminopyrimidine deaminase / 5-amino-6-(5-phosphoribosylamino)uracil reductase: HP_1505.
Step 3: 5-Amino-6-(5'-phosphoribosylamino)uracil <=> 5-Amino-6-(5'-phospho-D-ribitylamino)uracil. 5-Amino-6-(5'-phospho-D-ribitylamino)uracil + NADP+ <=> 5-Amino-6-(5'-phosphoribosylamino)uracil + NADPH + H+ (R03458, EC 1.1.1.193). Catalysed by diaminohydroxyphosphoribosylaminopyrimidine deaminase / 5-amino-6-(5-phosphoribosylamino)uracil reductase: HP_1505.
Step 4: 5-Amino-6-(5'-phospho-D-ribitylamino)uracil <=> 5-Amino-6-(1-D-ribitylamino)uracil. Reaction R07280. No gene is listed for this step.
Step 5: New starting compound: D-Ribulose 5-phosphate <=> L-3,4-Dihydroxybutan-2-one 4-phosphate. D-Ribulose 5-phosphate <=> L-3,4-Dihydroxybutan-2-one 4-phosphate + Formate (R07281, EC 4.1.99.12). Catalysed by 3,4-dihydroxy 2-butanone 4-phosphate synthase / GTP cyclohydrolase II: HP_0804.
Step 6: 5-Amino-6-(1-D-ribitylamino)uracil + L-3,4-Dihydroxybutan-2-one 4-phosphate <=> 6,7-Dimethyl-8-(D-ribityl)lumazine. 5-Amino-6-(1-D-ribitylamino)uracil + L-3,4-Dihydroxybutan-2-one 4-phosphate <=> 6,7-Dimethyl-8-(D-ribityl)lumazine + 2 H2O + Orthophosphate (R04457, EC 2.5.1.78). Catalysed by 6,7-dimethyl-8-ribityllumazine synthase: HP_0002.
Step 7: 6,7-Dimethyl-8-(D-ribityl)lumazine <=> Riboflavin. 2 6,7-Dimethyl-8-(D-ribityl)lumazine <=> Riboflavin + 5-Amino-6-(1-D-ribitylamino)uracil (R00066, EC 2.5.1.9). Catalysed by riboflavin synthase: HP_1574.
Step 8: Riboflavin <=> FMN. ATP + Riboflavin <=> ADP + FMN (R00549, EC 2.7.1.26). Catalysed by riboflavin kinase / FMN adenylyltransferase: HP_1087.
Step 9: FMN <=> FAD. ATP + FMN <=> Diphosphate + FAD (R00161, EC 2.7.7.2). Catalysed by riboflavin kinase / FMN adenylyltransferase: HP_1087.

C5 isoprenoid biosynthesis, non-mevalonate pathway (module M00096, partly present):
Step 1: D-Glyceraldehyde 3-phosphate + Pyruvate <=> 1-Deoxy-D-xylulose 5-phosphate. Pyruvate + D-Glyceraldehyde 3-phosphate <=> 1-Deoxy-D-xylulose 5-phosphate + CO2 (R05636, EC 2.2.1.7). Catalysed by 1-deoxy-D-xylulose-5-phosphate synthase: HP_0354.
Step 2: 1-Deoxy-D-xylulose 5-phosphate <=> 2-C-Methyl-D-erythritol 4-phosphate. 2-C-Methyl-D-erythritol 4-phosphate + NADP+ <=> 1-Deoxy-D-xylulose 5-phosphate + NADPH + H+ (R05688, EC 1.1.1.267). Catalysed by 1-deoxy-D-xylulose-5-phosphate reductoisomerase: HP_0216.
Step 3: 2-C-Methyl-D-erythritol 4-phosphate <=> 4-(Cytidine 5'-diphospho)-2-C-methyl-D-erythritol. 2-C-Methyl-D-erythritol 4-phosphate + CTP <=> 4-(Cytidine 5'-diphospho)-2-C-methyl-D-erythritol + Diphosphate (R05633, EC 2.7.7.60). Catalysed by 2-C-methyl-D-erythritol 4-phosphate cytidylyltransferase / 2-C-methyl-D-erythritol 2,4-cyclodiphosphate synthase: HP_1020.
Step 4: 4-(Cytidine 5'-diphospho)-2-C-methyl-D-erythritol <=> 2-Phospho-4-(cytidine 5'-diphospho)-2-C-methyl-D-erythritol. 4-(Cytidine 5'-diphospho)-2-C-methyl-D-erythritol + ATP <=> 2-Phospho-4-(cytidine 5'-diphospho)-2-C-methyl-D-erythritol + ADP (R05634, EC 2.7.1.148). Catalysed by 4-diphosphocytidyl-2-C-methyl-D-erythritol kinase: HP_1443.
Step 5: 2-Phospho-4-(cytidine 5'-diphospho)-2-C-methyl-D-erythritol <=> 2-C-Methyl-D-erythritol 2,4-cyclodiphosphate. 2-Phospho-4-(cytidine 5'-diphospho)-2-C-methyl-D-erythritol <=> 2-C-Methyl-D-erythritol 2,4-cyclodiphosphate + CMP (R05637, EC 4.6.1.12). Catalysed by 2-C-methyl-D-erythritol 4-phosphate cytidylyltransferase / 2-C-methyl-D-erythritol 2,4-cyclodiphosphate synthase: HP_1020.
Step 6: 2-C-Methyl-D-erythritol 2,4-cyclodiphosphate <=> 1-Hydroxy-2-methyl-2-butenyl 4-diphosphate. 2-C-Methyl-D-erythritol 2,4-cyclodiphosphate + 2 Reduced ferredoxin <=> 1-Hydroxy-2-methyl-2-butenyl 4-diphosphate + H2O + 2 Oxidized ferredoxin (R08689, EC 1.17.7.1). Catalysed by (E)-4-hydroxy-3-methylbut-2-enyl-diphosphate synthase: HP_0625. Alternatively: 1-Hydroxy-2-methyl-2-butenyl 4-diphosphate + H2O + Oxidized flavodoxin <=> 2-C-Methyl-D-erythritol 2,4-cyclodiphosphate + Reduced flavodoxin (R10859, EC 1.17.7.3). Catalysed by (E)-4-hydroxy-3-methylbut-2-enyl-diphosphate synthase: HP_0625.
Step 7: 1-Hydroxy-2-methyl-2-butenyl 4-diphosphate <=> Isopentenyl diphosphate. 1-Hydroxy-2-methyl-2-butenyl 4-diphosphate + 2 Reduced ferredoxin + 2 H+ <=> Isopentenyl diphosphate + 2 Oxidized ferredoxin + H2O (R05884, EC 1.17.7.4). Catalysed by 4-hydroxy-3-methylbut-2-en-1-yl diphosphate reductase: HP_0400.
Step 8: Isopentenyl diphosphate <=> Dimethylallyl diphosphate. Reaction R01123. No gene is listed for this step.

Lysine biosynthesis, DAP aminotransferase pathway, aspartate => lysine (module M00527, partly present):
Step 1: L-Aspartate <=> 4-Phospho-L-aspartate. Reaction R00480 (HP_1229), as in step 1 of module M00018.
Step 2: 4-Phospho-L-aspartate <=> L-Aspartate 4-semialdehyde. Reaction R02291 (HP_1189), as in step 2 of module M00018.
Step 3: L-Aspartate 4-semialdehyde <=> (2S,4S)-4-Hydroxy-2,3,4,5-tetrahydrodipicolinate. L-Aspartate 4-semialdehyde + Pyruvate <=> (2S,4S)-4-Hydroxy-2,3,4,5-tetrahydrodipicolinate + H2O (R10147, EC 4.3.3.7). Catalysed by 4-hydroxy-tetrahydrodipicolinate synthase: HP_1013.
Step 4: (2S,4S)-4-Hydroxy-2,3,4,5-tetrahydrodipicolinate <=> 2,3,4,5-Tetrahydrodipicolinate. 2,3,4,5-Tetrahydrodipicolinate + NAD+ + H2O <=> (2S,4S)-4-Hydroxy-2,3,4,5-tetrahydrodipicolinate + NADH + H+ (R04198, EC 1.17.1.8). Catalysed by 4-hydroxy-tetrahydrodipicolinate reductase: HP_0510. Alternatively: 2,3,4,5-Tetrahydrodipicolinate + NADP+ + H2O <=> (2S,4S)-4-Hydroxy-2,3,4,5-tetrahydrodipicolinate + NADPH + H+ (R04199, EC 1.17.1.8). Catalysed by 4-hydroxy-tetrahydrodipicolinate reductase: HP_0510.
Step 5: 2,3,4,5-Tetrahydrodipicolinate <=> LL-2,6-Diaminoheptanedioate. Reaction R07613. No gene is listed for this step.
Step 6: LL-2,6-Diaminoheptanedioate <=> meso-2,6-Diaminoheptanedioate (R02735, EC 5.1.1.7). Catalysed by diaminopimelate epimerase: HP_0566.
Step 7: meso-2,6-Diaminoheptanedioate <=> L-Lysine. meso-2,6-Diaminoheptanedioate <=> L-Lysine + CO2 (R00451, EC 4.1.1.20). Catalysed by diaminopimelate decarboxylase: HP_0290.

Valine/isoleucine biosynthesis, pyruvate => valine / 2-oxobutanoate => isoleucine (module M00019, partly present):
Step 1: Pyruvate <=> (S)-2-Acetolactate. Reaction R00226. No gene is listed for this step.
Step 2: (S)-2-Acetolactate <=> 3-Hydroxy-3-methyl-2-oxobutanoic acid (R05071, EC 1.1.1.86). Catalysed by ketol-acid reductoisomerase: HP_0330.
Step 3: 3-Hydroxy-3-methyl-2-oxobutanoic acid <=> (R)-2,3-Dihydroxy-3-methylbutanoate. (R)-2,3-Dihydroxy-3-methylbutanoate + NADP+ <=> 3-Hydroxy-3-methyl-2-oxobutanoic acid + NADPH + H+ (R04440, EC 1.1.1.86). Catalysed by ketol-acid reductoisomerase: HP_0330.
- Alternative to steps 2-3: (S)-2-Acetolactate => (R)-2,3-Dihydroxy-3-methylbutanoate. (R)-2,3-Dihydroxy-3-methylbutanoate + NADP+ <=> (S)-2-Acetolactate + NADPH + H+ (R04439, EC 1.1.1.86). Catalysed by ketol-acid reductoisomerase: HP_0330.
Step 4: (R)-2,3-Dihydroxy-3-methylbutanoate <=> 3-Methyl-2-oxobutanoic acid. Reaction R04441. No gene is listed for this step.
Step 5: 3-Methyl-2-oxobutanoic acid <=> L-Valine. L-Valine + 2-Oxoglutarate <=> 3-Methyl-2-oxobutanoic acid + L-Glutamate (R01214, EC 2.6.1.42). Catalysed by branched-chain amino acid aminotransferase: HP_1468.
Step 6: New starting compound: 2-Oxobutanoate <=> (S)-2-Aceto-2-hydroxybutanoate. Reaction R08648. No gene is listed for this step.
Step 7: (S)-2-Aceto-2-hydroxybutanoate <=> (R)-3-Hydroxy-3-methyl-2-oxopentanoate (R05069, EC 1.1.1.86). Catalysed by ketol-acid reductoisomerase: HP_0330.
Step 8: (R)-3-Hydroxy-3-methyl-2-oxopentanoate <=> (R)-2,3-Dihydroxy-3-methylpentanoate. (R)-2,3-Dihydroxy-3-methylpentanoate + NADP+ <=> (R)-3-Hydroxy-3-methyl-2-oxopentanoate + NADPH + H+ (R05068, EC 1.1.1.86). Catalysed by ketol-acid reductoisomerase: HP_0330.
Step 9: (R)-2,3-Dihydroxy-3-methylpentanoate <=> (S)-3-Methyl-2-oxopentanoic acid. Reaction R05070. No gene is listed for this step.
Step 10: (S)-3-Methyl-2-oxopentanoic acid <=> L-Isoleucine. L-Isoleucine + 2-Oxoglutarate <=> (S)-3-Methyl-2-oxopentanoic acid + L-Glutamate (R02199, EC 2.6.1.42). Catalysed by branched-chain amino acid aminotransferase: HP_1468.

Tryptophan biosynthesis, chorismate => tryptophan (module M00023, partly present):
Step 1: Chorismate <=> Anthranilate. Chorismate + Ammonia <=> Anthranilate + Pyruvate + H2O (R00985, EC 4.1.3.27). Catalysed by anthranilate synthase component I: HP_1282; anthranilate synthase component II: HP_1281. Alternatively: Chorismate + L-Glutamine <=> Anthranilate + Pyruvate + L-Glutamate (R00986, EC 4.1.3.27). Catalysed by anthranilate synthase component I: HP_1282; anthranilate synthase component II: HP_1281.
Step 2: Anthranilate <=> N-(5-Phospho-D-ribosyl)anthranilate. Reaction R01073. No gene is listed for this step.
Step 3: N-(5-Phospho-D-ribosyl)anthranilate <=> 1-(2-Carboxyphenylamino)-1-deoxy-D-ribulose 5-phosphate (R03509, EC 5.3.1.24). Catalysed by indole-3-glycerol phosphate synthase / phosphoribosylanthranilate isomerase: HP_1279.
Step 4: 1-(2-Carboxyphenylamino)-1-deoxy-D-ribulose 5-phosphate <=> Indoleglycerol phosphate. 1-(2-Carboxyphenylamino)-1-deoxy-D-ribulose 5-phosphate <=> Indoleglycerol phosphate + CO2 + H2O (R03508, EC 4.1.1.48). Catalysed by indole-3-glycerol phosphate synthase: HP_0276; indole-3-glycerol phosphate synthase / phosphoribosylanthranilate isomerase: HP_1279.
Step 5: Indoleglycerol phosphate <=> L-Tryptophan. L-Serine + Indoleglycerol phosphate <=> L-Tryptophan + D-Glyceraldehyde 3-phosphate + H2O (R02722, EC 4.2.1.20). Catalysed by tryptophan synthase alpha chain: HP_1277; tryptophan synthase beta chain: HP_1278.

Pantothenate biosynthesis, valine/L-aspartate => pantothenate (module M00119, partly present):
Step 1: L-Valine <=> 3-Methyl-2-oxobutanoic acid. Reaction R01214 (HP_1468), as in step 5 of module M00019.
Step 2: 3-Methyl-2-oxobutanoic acid <=> 2-Dehydropantoate. 5,10-Methylenetetrahydrofolate + 3-Methyl-2-oxobutanoic acid + H2O <=> Tetrahydrofolate + 2-Dehydropantoate (R01226, EC 2.1.2.11). Catalysed by 3-methyl-2-oxobutanoate hydroxymethyltransferase: HP_1058.
Step 3: 2-Dehydropantoate <=> (R)-Pantoate. Reaction R02472. No gene is listed for this step.
Step 4: New starting compound: L-Aspartate <=> beta-Alanine. L-Aspartate <=> beta-Alanine + CO2 (R00489, EC 4.1.1.11). Catalysed by aspartate 1-decarboxylase: HP_0034.
Step 5: (R)-Pantoate + beta-Alanine <=> Pantothenate. ATP + (R)-Pantoate + beta-Alanine <=> AMP + Diphosphate + Pantothenate (R02473, EC 6.3.2.1). Catalysed by pantoate--beta-alanine ligase: HP_0006.

C10-C20 isoprenoid biosynthesis, bacteria (module M00364, partly present):
Step 1: Dimethylallyl diphosphate + Isopentenyl diphosphate <=> Geranyl diphosphate. Dimethylallyl diphosphate + Isopentenyl diphosphate <=> Diphosphate + Geranyl diphosphate (R01658, EC 2.5.1.1). Catalysed by farnesyl diphosphate synthase: HP_0929.
Step 2: Geranyl diphosphate + Isopentenyl diphosphate <=> trans,trans-Farnesyl diphosphate. Geranyl diphosphate + Isopentenyl diphosphate <=> Diphosphate + trans,trans-Farnesyl diphosphate (R02003, EC 2.5.1.10). Catalysed by farnesyl diphosphate synthase: HP_0929.
Step 3: trans,trans-Farnesyl diphosphate + Isopentenyl diphosphate <=> Geranylgeranyl diphosphate. Reaction R02061. No gene is listed for this step.

Further reactions:
- Acetyl-CoA <=> Acetoacetyl-CoA. 2 Acetyl-CoA <=> CoA + Acetoacetyl-CoA (R00238, EC 2.3.1.9). Catalysed by acetyl-CoA C-acetyltransferase: HP_0690.
- trans-Anhydromevalonate 5-phosphate <=> Isopentenyl phosphate. trans-Anhydromevalonate 5-phosphate <=> Isopentenyl phosphate + CO2 (R12895, EC 4.1.1.126). Catalysed by flavin prenyltransferase: HP_1476.
- Glycolate + Oxygen <=> Glyoxylate + Hydrogen peroxide (R00475, EC 1.1.3.15). Catalysed by glycolate dehydrogenase FAD-linked subunit: HP_0509.
- Hydrogen peroxide <=> Oxygen. 2 Hydrogen peroxide <=> Oxygen + 2 H2O (R00009, EC 1.11.1.6). Catalysed by catalase: HP_0485, HP_0875.
- Glycine <=> L-Serine. 5,10-Methylenetetrahydrofolate + Glycine + H2O <=> Tetrahydrofolate + L-Serine (R00945, EC 2.1.2.1). Catalysed by glycine hydroxymethyltransferase: HP_0183.
- Demethylmenaquinol <=> Menaquinol. Demethylmenaquinol + S-Adenosyl-L-methionine <=> Menaquinol + S-Adenosyl-L-homocysteine (R09736, EC 2.1.1.163). Catalysed by demethylmenaquinone methyltransferase / 2-methoxy-6-polyprenyl-1,4-benzoquinol methylase: HP_1483.
- 4-Hydroxybenzoate + all-trans-Polyprenyl diphosphate <=> 4-Hydroxy-3-polyprenylbenzoate. all-trans-Polyprenyl diphosphate + 4-Hydroxybenzoate <=> 4-Hydroxy-3-polyprenylbenzoate + Diphosphate (R05000, EC 2.5.1.39). Catalysed by 4-hydroxybenzoate polyprenyltransferase: HP_1360.
- 4-Hydroxy-3-polyprenylbenzoate <=> 2-Polyprenylphenol. 2-Polyprenylphenol + CO2 <=> 4-Hydroxy-3-polyprenylbenzoate (R04985, EC 4.1.1.98). Catalysed by 4-hydroxy-3-polyprenylbenzoate decarboxylase: HP_0396; flavin prenyltransferase: HP_1476.
- 2-Methoxy-6-all-trans-polyprenyl-1,4-benzoquinol <=> 5-Methoxy-2-methyl-3-(all-trans-polyprenyl)benzene-1,4-diol. S-Adenosyl-L-methionine + 2-Methoxy-6-all-trans-polyprenyl-1,4-benzoquinol <=> S-Adenosyl-L-homocysteine + 5-Methoxy-2-methyl-3-(all-trans-polyprenyl)benzene-1,4-diol (R09737, EC 2.1.1.201). Catalysed by demethylmenaquinone methyltransferase / 2-methoxy-6-polyprenyl-1,4-benzoquinol methylase: HP_1483.
- D-Mannose 6-phosphate <=> D-Mannose 1-phosphate (R01818, EC 5.4.2.8). Catalysed by phosphomannomutase / phosphoglucomutase: HP_1275.
- D-Mannose 1-phosphate <=> GDP-mannose. GTP + D-Mannose 1-phosphate <=> Diphosphate + GDP-mannose (R00885, EC 2.7.7.13). Catalysed by mannose-1-phosphate guanylyltransferase: HP_0043.
- Anthraniloyl-CoA <=> 2-Methylquinolin-4-ol. Anthraniloyl-CoA + 2 Malonyl-CoA <=> 2-Methylquinolin-4-ol + 3 CO2 + 3 CoA (R12049, EC 2.3.1.-). Catalysed by acyl carrier protein: HP_0559, HP_0962.
- Indoleglycerol phosphate <=> Indole. Indoleglycerol phosphate <=> Indole + D-Glyceraldehyde 3-phosphate (R02340, EC 4.2.1.20). Catalysed by tryptophan synthase alpha chain: HP_1277; tryptophan synthase beta chain: HP_1278.
- L-Methionine <=> S-Adenosyl-L-methionine. Orthophosphate + Diphosphate + S-Adenosyl-L-methionine <=> ATP + L-Methionine + H2O (R00177, EC 2.5.1.6). Catalysed by S-adenosylmethionine synthetase: HP_0197.
- Acetyl-CoA + Oxaloacetate <=> Citrate. Citrate + CoA <=> Acetyl-CoA + H2O + Oxaloacetate (R00351, EC 2.3.3.1). Catalysed by citrate synthase: HP_0026.
- Citrate <=> cis-Aconitate. Citrate <=> cis-Aconitate + H2O (R01325, EC 4.2.1.3). Catalysed by aconitate hydratase 2 / 2-methylisocitrate dehydratase: HP_0779.
- cis-Aconitate <=> Isocitrate. Isocitrate <=> cis-Aconitate + H2O (R01900, EC 4.2.1.3). Catalysed by aconitate hydratase 2 / 2-methylisocitrate dehydratase: HP_0779.
- Ammonia <=> L-Glutamine. ATP + L-Glutamate + Ammonia <=> ADP + Orthophosphate + L-Glutamine (R00253, EC 6.3.1.2). Catalysed by glutamine synthetase: HP_0512.
- L-Glutamine <=> Carbamoyl phosphate. 2 ATP + L-Glutamine + HCO3- + H2O <=> 2 ADP + Orthophosphate + L-Glutamate + Carbamoyl phosphate (R00575, EC 6.3.5.5). Catalysed by carbamoyl-phosphate synthase large subunit: HP_0919; carbamoyl-phosphate synthase small subunit: HP_1237.
- Chorismate <=> Prephenate (R01715, EC 5.4.99.5). Catalysed by chorismate mutase: HP_0291.
- Phenylpyruvate <=> L-Phenylalanine. L-Phenylalanine + 2-Oxoglutarate <=> Phenylpyruvate + L-Glutamate (R00694, EC 2.6.1.1). Catalysed by aspartate aminotransferase: HP_0672.
- trans,trans-Farnesyl diphosphate <=> di-trans,poly-cis-Undecaprenyl diphosphate. trans,trans-Farnesyl diphosphate + 8 Isopentenyl diphosphate <=> di-trans,poly-cis-Undecaprenyl diphosphate + 8 Diphosphate (R06447, EC 2.5.1.31). Catalysed by undecaprenyl diphosphate synthase: HP_1221.
